Teichoic acid biosynthesis - Aggregatibacter actinomycetemcomitans 624
KEGG pathway aact00552
Organism: Aggregatibacter actinomycetemcomitans 624 (Prokaryotes > Bacteria > other Gammaproteobacteria > Aggregatibacter)
Genes are placed on KEGG's reference pathway by orthology. The organism may not use every step.
Class: Metabolism > Glycan biosynthesis and metabolism

[Reactions]
  UDP-N-acetyl-D-glucosamine + di-trans,poly-cis-Undecaprenyl phosphate => N-Acetyl-alpha-D-glucosaminyl-diphospho-ditrans,octacis-undecaprenol. UDP-N-acetyl-D-glucosamine + di-trans,poly-cis-Undecaprenyl phosphate <=> N-Acetyl-alpha-D-glucosaminyl-diphospho-ditrans,octacis-undecaprenol + UMP (R12859, EC 2.7.8.33). Catalysed by UDP-GlcNAc:undecaprenyl-phosphate/decaprenyl-phosphate GlcNAc-1-phosphate transferase: ACT75_01470.
